Metabolic pathways - Pseudomonas alloputida (part 9 of 10)
KEGG pathway pald01100
Organism: Pseudomonas alloputida (Prokaryotes > Bacteria > other Gammaproteobacteria > Pseudomonas)
Genes are placed on KEGG's reference pathway by orthology. The organism may not use every step.

Further reactions:
- (1R,6S)-1,6-Dihydroxycyclohexa-2,4-diene-1-carboxylate <=> Benzoate. Benzoate + NADPH + H+ + Oxygen <=> (1R,6S)-1,6-Dihydroxycyclohexa-2,4-diene-1-carboxylate + NADP+ (R05622, EC 1.14.12.10). Catalysed by benzoate/toluate 1,2-dioxygenase subunit alpha: benA; benzoate/toluate 1,2-dioxygenase subunit beta: benB; benzoate/toluate 1,2-dioxygenase reductase component: benC.
- Formate <=> CO2. Formate + NAD+ <=> H+ + CO2 + NADH (R00519, EC 1.17.1.9). Catalysed by formate dehydrogenase major subunit: fdhF (LU682_020015); formate dehydrogenase iron-sulfur subunit: fdxH (LU682_002495), LU682_020020; formate dehydrogenase subunit delta: LU682_020010; formate dehydrogenase subunit gamma: LU682_002500, LU682_020025.
- L-Citrulline <=> L-Arginine. L-Arginine + H2O <=> L-Citrulline + Ammonia (R00552, EC 3.5.3.6). Catalysed by arginine deiminase: arcA (LU682_005315).
- 4-Guanidinobutanamide <=> 4-Guanidinobutanoate. 4-Guanidinobutanamide + H2O <=> 4-Guanidinobutanoate + Ammonia (R03180, EC 3.5.1.4). Catalysed by amidase: LU682_015985.
- 4-Guanidinobutanoate <=> 4-Aminobutanoate. 4-Guanidinobutanoate + H2O <=> 4-Aminobutanoate + Urea (R01990, EC 3.5.3.7). Catalysed by guanidinobutyrase: speB (LU682_007420).
- L-Arginine <=> D-Arginine (R00567, EC 5.1.1.10). Catalysed by amino-acid racemase: alr.
- 5-Guanidino-2-oxopentanoate <=> 4-Guanidinobutanal. 5-Guanidino-2-oxopentanoate <=> 4-Guanidinobutanal + CO2 (R03178, EC 4.1.1.75). Catalysed by 5-guanidino-2-oxopentanoate decarboxylase: LU682_011575.
- 4-Guanidinobutanal <=> 4-Guanidinobutanoate. 4-Guanidinobutanal + NAD+ + H2O <=> 4-Guanidinobutanoate + NADH + H+ (R03177, EC 1.2.1.54). Catalysed by 4-guanidinobutyraldehyde dehydrogenase / NAD-dependent aldehyde dehydrogenase: LU682_028750.
- L-Arginine <=> 5-Guanidino-2-oxopentanoate. L-Arginine + Pyruvate <=> 5-Guanidino-2-oxopentanoate + L-Alanine (R08197, EC 2.6.1.84). Catalysed by arginine:pyruvate transaminase: LU682_011585.
- Indole <=> L-Tryptophan. L-Serine + Indole <=> L-Tryptophan + H2O (R00674, EC 4.2.1.20). Catalysed by tryptophan synthase alpha chain: trpA; tryptophan synthase beta chain: trpB.
- 3-Dehydroshikimate <=> Shikimate. Shikimate + PQQ <=> 3-Dehydroshikimate + PQQH2 (R02415, EC 1.1.5.8). Catalysed by quinate dehydrogenase (quinone): LU682_012160.
- 3-Dehydroshikimate <=> Shikimate. Shikimate + NAD+ <=> 3-Dehydroshikimate + NADH + H+ (R06847, EC 1.1.1.24). Catalysed by quinate/shikimate dehydrogenase (NAD+): LU682_018950.
- Pyridoxal phosphate <=> Pyridoxamine phosphate. Pyridoxamine phosphate + H2O + Oxygen <=> Pyridoxal phosphate + Ammonia + Hydrogen peroxide (R00277, EC 1.4.3.5). Catalysed by pyridoxamine 5'-phosphate oxidase: pdxH.
- Pyridoxamine phosphate <=> Pyridoxamine. ATP + Pyridoxamine <=> ADP + Pyridoxamine phosphate (R02493, EC 2.7.1.35). Catalysed by pyridoxine kinase: pdxY.
- D-Glucono-1,5-lactone <=> D-Glucose. D-Glucose + Quinone <=> D-Glucono-1,5-lactone + Hydroquinone (R00305, EC 1.1.5.9). Catalysed by glucose dehydrogenase: LU682_022860.
- D-Glucono-1,5-lactone <=> D-Glucose. D-Glucose + Ubiquinone <=> D-Glucono-1,5-lactone + Ubiquinol (R06620, EC 1.1.5.2). Catalysed by quinoprotein glucose dehydrogenase: LU682_023660.
- D-Gluconic acid <=> 6-Phospho-D-gluconate. ATP + D-Gluconic acid <=> ADP + 6-Phospho-D-gluconate (R01737, EC 2.7.1.12). Catalysed by gluconokinase: LU682_012935.
- O-Phospho-L-serine <=> L-Cysteine. O-Phospho-L-serine + Hydrogen sulfide <=> L-Cysteine + Orthophosphate (R07274, EC 2.5.1.47). Catalysed by cysteine synthase: cysK.
- Thiamine <=> 5-(2-Hydroxyethyl)-4-methylthiazole + 4-Amino-5-hydroxymethyl-2-methylpyrimidine. Thiamine + H2O <=> 4-Amino-5-hydroxymethyl-2-methylpyrimidine + 5-(2-Hydroxyethyl)-4-methylthiazole + H+ (R02133, EC 3.5.99.2). Catalysed by thiaminase (transcriptional activator TenA): tenA (LU682_014595).
- 4-Amino-5-aminomethyl-2-methylpyrimidine <=> 4-Amino-5-hydroxymethyl-2-methylpyrimidine. 4-Amino-5-aminomethyl-2-methylpyrimidine + H2O <=> 4-Amino-5-hydroxymethyl-2-methylpyrimidine + Ammonia (R09993, EC 3.5.99.2). Catalysed by thiaminase (transcriptional activator TenA): tenA.
- Tryptamine <=> Indole-3-acetaldehyde. Tryptamine + H2O + Oxygen <=> Indole-3-acetaldehyde + Ammonia + Hydrogen peroxide (R02173, EC 1.4.3.4). Catalysed by monoamine oxidase: LU682_027140.
- Thymine <=> Thymidine. Thymidine + Orthophosphate <=> Thymine + 2-Deoxy-D-ribose 1-phosphate (R01570, EC 2.4.2.2). Catalysed by purine/pyrimidine-nucleoside phosphorylase: LU682_008845.
- dTTP <=> dTMP. dTTP + H2O <=> dTMP + Diphosphate (R11323, EC 3.6.1.9, 3.6.1.-). Catalysed by nucleoside triphosphate diphosphatase: mazG; nucleoside triphosphate pyrophosphatase: LU682_005000.
- dTMP <=> Thymine. dTMP + H2O <=> Thymine + 2-Deoxy-D-ribose 1-phosphate (R12956, EC 3.2.2.10). Catalysed by pyrimidine/purine-5'-nucleotide nucleosidase: ppnN.
- Thymidine <=> dTMP. dTMP + H2O <=> Thymidine + Orthophosphate (R01569, EC 3.1.3.5). Catalysed by 5'-nucleotidase: LU682_017975, LU682_023810; 5'/3'-nucleotidase: surE.
- 7,8-Diaminononanoate <=> 8-Amino-7-(carboxyamino)nonanoate. 7,8-Diaminononanoate + CO2 <=> 8-Amino-7-(carboxyamino)nonanoate (R12933, EC 6.3.3.3). Catalysed by dethiobiotin synthetase: bioD.
- 3-Hydroxypimeloyl-CoA <=> 3-Oxopimeloyl-CoA. 3-Hydroxypimeloyl-CoA + NAD+ <=> 3-Oxopimeloyl-CoA + NADH + H+ (R05305, EC 1.1.1.35). Catalysed by 3-hydroxyacyl-CoA dehydrogenase / enoyl-CoA hydratase / 3-hydroxybutyryl-CoA epimerase / enoyl-CoA isomerase: fadB.
- 3-Oxopimeloyl-CoA <=> Glutaryl-CoA. 3-Oxopimeloyl-CoA + CoA <=> Glutaryl-CoA + Acetyl-CoA (R05586, EC 2.3.1.16). Catalysed by acetyl-CoA acyltransferase: LU682_020745, fadA.
- Biotin <=> Biotinyl-5'-AMP. ATP + Biotin <=> Diphosphate + Biotinyl-5'-AMP (R01074, EC 6.3.4.15). Catalysed by BirA family transcriptional regulator, biotin operon repressor / biotin---[acetyl-CoA-carboxylase] ligase: birA (LU682_002210).
- Biotinyl-5'-AMP <=> Holo-[carboxylase]. Biotinyl-5'-AMP + Apo-[carboxylase] <=> AMP + Holo-[carboxylase] (R05145, EC 6.3.4.15). Catalysed by BirA family transcriptional regulator, biotin operon repressor / biotin---[acetyl-CoA-carboxylase] ligase: birA.
- (S)-Allantoin <=> (R)(-)-Allantoin (R03925, EC 5.1.99.3). Catalysed by allantoin racemase: LU682_008465.
- (S)-Ureidoglycine <=> (S)-Ureidoglycolate. (S)-Ureidoglycine + H2O <=> (S)-Ureidoglycolate + Ammonia (R05554, EC 3.5.3.26). Catalysed by (S)-ureidoglycine aminohydrolase: LU682_012365.
- (S)-Ureidoglycolate <=> Urea. (S)-Ureidoglycolate <=> Glyoxylate + Urea (R00776, EC 4.3.2.3). Catalysed by ureidoglycolate lyase: LU682_008570.
- Urea <=> Urea-1-carboxylate. ATP + Urea + HCO3- <=> ADP + Orthophosphate + Urea-1-carboxylate (R00774, EC 6.3.4.6). Catalysed by urea/guanidine carboxylase: LU682_016040.
- Urea <=> HCO3-. Urea + 2 H2O <=> HCO3- + 2 Ammonia (R13420, EC 3.5.1.5). Catalysed by urease subunit alpha: ureC (LU682_016405); urease subunit beta: LU682_016410; urease subunit gamma: LU682_016415.
- HCO3- <=> CO2. HCO3- + H+ <=> CO2 + H2O (R10092, EC 4.2.1.1). Catalysed by carbonic anhydrase: LU682_000280.
- alpha-Maltose 1-phosphate <=> Amylose. alpha-Maltose 1-phosphate + Amylose(n) <=> Orthophosphate + Amylose(n+2) (R09994, EC 2.4.99.16). Catalysed by starch synthase (maltosyl-transferring): LU682_009760.
- Starch <=> Dextrin. Starch <=> Dextrin + Maltose (R02112, EC 3.2.1.1). Catalysed by maltose alpha-D-glucosyltransferase / alpha-amylase: treS (LU682_009765).
- Maltodextrin <=> Maltose. Maltodextrin + H2O <=> Maltose (R11262, EC 3.2.1.1). Catalysed by maltose alpha-D-glucosyltransferase / alpha-amylase: treS.
- Maltose <=> alpha,alpha-Trehalose (R01557, EC 5.4.99.16). Catalysed by maltose alpha-D-glucosyltransferase / alpha-amylase: treS.
- Maltose <=> D-Glucose. Amylose + n D-Glucose <=> n Maltose (R05196, EC 2.4.1.25). Catalysed by 4-alpha-glucanotransferase: malQ.
- Tetrahydrobiopterin <=> 4a-Hydroxytetrahydrobiopterin. L-Phenylalanine + Tetrahydrobiopterin + Oxygen <=> L-Tyrosine + 4a-Hydroxytetrahydrobiopterin (R07211, EC 1.14.16.1). Catalysed by phenylalanine-4-hydroxylase: phhA.
- 4a-Hydroxytetrahydrobiopterin <=> Dihydrobiopterin. 4a-Hydroxytetrahydrobiopterin <=> Dihydrobiopterin + H2O (R04734, EC 4.2.1.96). Catalysed by 4a-hydroxytetrahydrobiopterin dehydratase: LU682_007820.
- Tetrahydrobiopterin <=> 7,8-Dihydrobiopterin. Tetrahydrobiopterin + NADP+ <=> 7,8-Dihydrobiopterin + NADPH + H+ (R11765, EC 1.5.1.3). Catalysed by dihydrofolate reductase: LU682_027895.
- L-Ornithine <=> L-Proline. L-Ornithine <=> L-Proline + Ammonia (R00671, EC 4.3.1.12). Catalysed by ornithine cyclodeaminase: LU682_012350.
- O-Acetyl-L-serine <=> S-Sulfo-L-cysteine. O-Acetyl-L-serine + Thiosulfate <=> S-Sulfo-L-cysteine + Acetate (R03132, EC 2.5.1.144). Catalysed by S-sulfo-L-cysteine synthase (O-acetyl-L-serine-dependent): cysM (LU682_022895).
- Naringenin <=> Naringenin 7-O-beta-D-glucoside. Naringenin 7-O-beta-D-glucoside + H2O <=> Naringenin + beta-D-Glucose (R13081, EC 3.2.1.21). Catalysed by beta-glucosidase: bglX.
- Tyramine <=> 4-Hydroxyphenylacetaldehyde. Tyramine + H2O + Oxygen <=> 4-Hydroxyphenylacetaldehyde + Ammonia + Hydrogen peroxide (R02382, EC 1.4.3.4). Catalysed by monoamine oxidase: LU682_027140.
- (S)-4-Hydroxymandelonitrile <=> Dhurrin. Dhurrin + H2O <=> (S)-4-Hydroxymandelonitrile + beta-D-Glucose (R10035, EC 3.2.1.21). Catalysed by beta-glucosidase: bglX.
- Reduced FMN <=> FMN. Reduced FMN + NADP+ <=> FMN + NADPH + H+ (R05706, EC 1.5.1.38). Catalysed by FMN reductase: ssuE, msuE.
- Reduced FMN <=> Dimethylbenzimidazole. Reduced FMN + Oxygen <=> Dimethylbenzimidazole + D-Erythrose 4-phosphate + H2O (R09083, EC 1.13.11.79). Catalysed by 5,6-dimethylbenzimidazole synthase: bluB (LU682_022800).
- Reduced FMN <=> Prenylated FMNH2. Dimethylallyl phosphate + Reduced FMN <=> Prenylated FMNH2 + Orthophosphate (R11225, EC 2.5.1.129). Catalysed by flavin prenyltransferase: ubiX.
- Methylamine <=> Formaldehyde. Methylamine + H2O + 2 Amicyanin <=> Formaldehyde + Ammonia + 2 Reduced amicyanin + 2 H+ (R00606, EC 1.4.9.1). Catalysed by quinohemoprotein amine dehydrogenase: peaA (LU682_012715).
- Formaldehyde <=> Formate. Formaldehyde + NAD+ + H2O <=> Formate + NADH + H+ (R00604, EC 1.2.1.46). Catalysed by glutathione-independent formaldehyde dehydrogenase: fdhA (LU682_001565).
- S-(Hydroxymethyl)glutathione <=> S-Formylglutathione. S-(Hydroxymethyl)glutathione + NAD+ <=> S-Formylglutathione + NADH + H+ (R06983, EC 1.1.1.284). Catalysed by S-(hydroxymethyl)glutathione dehydrogenase / alcohol dehydrogenase: LU682_023080.
- S-Formylglutathione <=> Formate. S-Formylglutathione + H2O <=> Formate + Glutathione (R00527, EC 3.1.2.12). Catalysed by S-formylglutathione hydrolase: fghA (LU682_023075).
- Methylamine <=> N-Methyl-L-glutamate. Methylamine + L-Glutamate <=> Ammonia + N-Methyl-L-glutamate (R01586, EC 2.1.1.21). Catalysed by methylamine---glutamate N-methyltransferase subunit A: LU682_013585; methylamine---glutamate N-methyltransferase subunit B: LU682_013580; methylamine---glutamate N-methyltransferase subunit C: LU682_013575.
- D-Galacturonate <=> D-Galactaro-1,5-lactone. D-Galacturonate + NAD+ <=> D-Galactaro-1,5-lactone + NADH + H+ (R10841, EC 1.1.1.203). Catalysed by uronate dehydrogenase: LU682_006165.
- Molybdoenzyme molybdenum cofactor <=> Guanylyl molybdenum cofactor. Molybdoenzyme molybdenum cofactor + GTP <=> Guanylyl molybdenum cofactor + Diphosphate (R11581, EC 2.7.7.77). Catalysed by molybdenum cofactor guanylyltransferase: mobA (LU682_012740).
- Molybdoenzyme molybdenum cofactor <=> Cytidylyl molybdenum cofactor. Molybdoenzyme molybdenum cofactor + CTP <=> Cytidylyl molybdenum cofactor + Diphosphate (R11582, EC 2.7.7.76). Catalysed by molybdenum cofactor cytidylyltransferase: LU682_008950.
- Dopamine <=> 3,4-Dihydroxyphenylacetaldehyde. Dopamine + H2O + Oxygen <=> 3,4-Dihydroxyphenylacetaldehyde + Ammonia + Hydrogen peroxide (R04300, EC 1.4.3.4). Catalysed by monoamine oxidase: LU682_027140.
- 3-Methoxytyramine <=> 3-Methoxy-4-hydroxyphenylacetaldehyde. 3-Methoxytyramine + H2O + Oxygen <=> 3-Methoxy-4-hydroxyphenylacetaldehyde + Hydrogen peroxide + Ammonia (R04890, EC 1.4.3.4). Catalysed by monoamine oxidase: LU682_027140.
- 5-Oxoproline <=> L-Glutamate. ATP + 5-Oxoproline + 2 H2O <=> ADP + Orthophosphate + L-Glutamate (R00251, EC 3.5.2.9). Catalysed by 5-oxoprolinase (ATP-hydrolysing) subunit A: LU682_007125, LU682_016045; 5-oxoprolinase (ATP-hydrolysing) subunit B: pxpB (LU682_007130).
- Propanoate <=> Propanoyl-CoA. ATP + Propanoate + CoA <=> AMP + Diphosphate + Propanoyl-CoA (R00925, EC 6.2.1.1, 6.2.1.17). Catalysed by acetyl-CoA synthetase: acs, LU682_019875; propionyl-CoA synthetase: LU682_019225.
- myo-Inositol 4-phosphate <=> myo-Inositol. myo-Inositol 4-phosphate + H2O <=> myo-Inositol + Orthophosphate (R01186, EC 3.1.3.25). Catalysed by myo-inositol-1(or 4)-monophosphatase: suhB.
- Agmatine <=> N-Carbamoylputrescine. Agmatine + H2O <=> N-Carbamoylputrescine + Ammonia (R01416, EC 3.5.3.12). Catalysed by agmatine deiminase: aguA (LU682_001190).
- 4-Aminobutyraldehyde <=> 4-Aminobutanoate. 4-Aminobutyraldehyde + NADP+ + H2O <=> 4-Aminobutanoate + NADPH + H+ (R01986, EC 1.2.1.3). Catalysed by aldehyde dehydrogenase (NAD+): LU682_013865.
- 4-Aminobutyraldehyde <=> 4-Aminobutanoate. 4-Aminobutyraldehyde + NAD+ + H2O <=> 4-Aminobutanoate + NADH + H+ (R02549, EC 1.2.1.19, 1.2.1.3, 1.2.1.-). Catalysed by aldehyde dehydrogenase (NAD+): LU682_013865; aminobutyraldehyde dehydrogenase: LU682_016625, LU682_023475; 4-guanidinobutyraldehyde dehydrogenase / NAD-dependent aldehyde dehydrogenase: LU682_028750.
- Putrescine <=> 4-Aminobutyraldehyde. Putrescine + Pyruvate <=> 4-Aminobutyraldehyde + L-Alanine (R08714, EC 2.6.1.113). Catalysed by putrescine---pyruvate transaminase: LU682_017685, LU682_028150.
- Carboxyspermidine <=> Spermidine. Carboxyspermidine <=> Spermidine + CO2 (R09081, EC 4.1.1.96). Catalysed by carboxynorspermidine decarboxylase: nspC.
- L-Noradrenaline <=> 3,4-Dihydroxymandelaldehyde. L-Noradrenaline + H2O + Oxygen <=> 3,4-Dihydroxymandelaldehyde + Ammonia + Hydrogen peroxide (R02532, EC 1.4.3.4). Catalysed by monoamine oxidase: LU682_027140.
- 3,4-Dihydroxymandelaldehyde <=> L-Adrenaline. L-Adrenaline + H2O + Oxygen <=> 3,4-Dihydroxymandelaldehyde + Methylamine + Hydrogen peroxide (R02919, EC 1.4.3.4). Catalysed by monoamine oxidase: LU682_027140.
- L-Metanephrine <=> 3-Methoxy-4-hydroxyphenylglycolaldehyde. L-Metanephrine + H2O + Oxygen <=> 3-Methoxy-4-hydroxyphenylglycolaldehyde + Hydrogen peroxide + Methylamine (R04894, EC 1.4.3.4). Catalysed by monoamine oxidase: LU682_027140.
- 3,4-Dihydroxymandelaldehyde <=> 3,4-Dihydroxyphenylethyleneglycol. 3,4-Dihydroxyphenylethyleneglycol + NAD+ <=> 3,4-Dihydroxymandelaldehyde + NADH + H+ (R04880, EC 1.1.1.1). Catalysed by S-(hydroxymethyl)glutathione dehydrogenase / alcohol dehydrogenase: LU682_023080; alcohol dehydrogenase, propanol-preferring: adhP.
- L-Normetanephrine <=> 3-Methoxy-4-hydroxyphenylglycolaldehyde. L-Normetanephrine + H2O + Oxygen <=> 3-Methoxy-4-hydroxyphenylglycolaldehyde + Ammonia + Hydrogen peroxide (R04893, EC 1.4.3.4). Catalysed by monoamine oxidase: LU682_027140.
- Creatine <=> Sarcosine. Creatine + H2O <=> Sarcosine + Urea (R01566, EC 3.5.3.3). Catalysed by creatinase: LU682_010550, LU682_011660.
- Creatinine <=> Creatine. Creatinine + H2O <=> Creatine (R01884, EC 3.5.2.10). Catalysed by creatinine amidohydrolase: LU682_010520.
- Creatinine <=> N-Methylhydantoin. Creatinine + H2O <=> N-Methylhydantoin + Ammonia (R02922, EC 3.5.4.21). Catalysed by cytosine/creatinine deaminase: codA.
- N-Methylhydantoin <=> N-Carbamoylsarcosine. ATP + N-Methylhydantoin + 2 H2O <=> ADP + Orthophosphate + N-Carbamoylsarcosine (R03187, EC 3.5.2.14). Catalysed by N-methylhydantoinase A: LU682_012440; N-methylhydantoinase B: LU682_002830, LU682_012445.
- L-Glutamate 5-semialdehyde <=> L-Glutamate. L-Glutamate 5-semialdehyde + NAD+ + H2O <=> L-Glutamate + NADH + H+ (R00245, EC 1.2.1.88). Catalysed by RHH-type transcriptional regulator, proline utilization regulon repressor / proline dehydrogenase / delta 1-pyrroline-5-carboxylate dehydrogenase: putA.
- 3'-Phosphoadenylyl sulfate <=> Adenylyl sulfate. 3'-Phosphoadenylyl sulfate + H2O <=> Adenylyl sulfate + Orthophosphate (R00508, EC 3.1.3.7). Catalysed by 3'(2'), 5'-bisphosphate nucleotidase: cysQ (LU682_001165).
- Parapyruvate <=> Pyruvate. Parapyruvate <=> 2 Pyruvate (R00008, EC 4.1.3.17). Catalysed by 4-hydroxy-4-methyl-2-oxoglutarate aldolase: LU682_018050.
- sn-Glycerol 3-phosphate <=> Glycerone phosphate. sn-Glycerol 3-phosphate + NAD+ <=> Glycerone phosphate + NADH + H+ (R00842, EC 1.1.1.94). Catalysed by glycerol-3-phosphate dehydrogenase (NAD(P)+): LU682_009260.
- sn-Glycerol 3-phosphate <=> Glycerone phosphate. sn-Glycerol 3-phosphate + NADP+ <=> Glycerone phosphate + NADPH + H+ (R00844, EC 1.1.1.94). Catalysed by glycerol-3-phosphate dehydrogenase (NAD(P)+): LU682_009260.
- sn-Glycerol 3-phosphate <=> Glycerol. ATP + Glycerol <=> ADP + sn-Glycerol 3-phosphate (R00847, EC 2.7.1.30). Catalysed by glycerol kinase: glpK (LU682_005690).
- sn-Glycerol 3-phosphate <=> Glycerone phosphate. sn-Glycerol 3-phosphate + FAD <=> Glycerone phosphate + FADH2 (R00848, EC 1.1.5.3). Catalysed by glycerol-3-phosphate dehydrogenase: glpD (LU682_005680).
- sn-Glycerol 3-phosphate <=> 1-Acyl-sn-glycerol 3-phosphate. Acyl phosphate + sn-Glycerol 3-phosphate <=> 1-Acyl-sn-glycerol 3-phosphate + Orthophosphate (R12241, EC 2.3.1.275). Catalysed by acyl phosphate:glycerol-3-phosphate acyltransferase: plsY (LU682_001965).
- 1,2-Diacyl-sn-glycerol <=> Phosphatidate. ATP + 1,2-Diacyl-sn-glycerol <=> ADP + Phosphatidate (R02240, EC 2.7.1.107). Catalysed by diacylglycerol kinase (ATP): LU682_022985.
- 3-(Methylthio)propanoate <=> 1,2-Dihydroxy-5-(methylthio)pent-1-en-3-one. 1,2-Dihydroxy-5-(methylthio)pent-1-en-3-one + Oxygen <=> 3-(Methylthio)propanoate + Formate + CO (R07363, EC 1.13.11.53). Catalysed by 1,2-dihydroxy-3-keto-5-methylthiopentene dioxygenase: LU682_021710.
- 1-Aminocyclopropane-1-carboxylate <=> 2-Oxobutanoate. 1-Aminocyclopropane-1-carboxylate + H2O <=> 2-Oxobutanoate + Ammonia (R00997, EC 3.5.99.7). Catalysed by 1-aminocyclopropane-1-carboxylate deaminase: LU682_020965.
- Ethanolamine <=> Acetaldehyde. Ethanolamine <=> Acetaldehyde + Ammonia (R00749, EC 4.3.1.7). Catalysed by ethanolamine ammonia-lyase large subunit: LU682_002890; ethanolamine ammonia-lyase small subunit: eutC (LU682_002885).
- CDP-diacylglycerol <=> Phosphatidylglycerophosphate. CDP-diacylglycerol + sn-Glycerol 3-phosphate <=> CMP + Phosphatidylglycerophosphate (R01801, EC 2.7.8.5). Catalysed by CDP-diacylglycerol---glycerol-3-phosphate 3-phosphatidyltransferase: pgsA (LU682_009620).
- Phosphatidylglycerophosphate <=> Phosphatidylglycerol. Phosphatidylglycerophosphate + H2O <=> Phosphatidylglycerol + Orthophosphate (R02029, EC 3.1.3.27). Catalysed by phosphatidylglycerophosphatase A: LU682_002655.
- Cardiolipin <=> Phosphatidylglycerol. 2 Phosphatidylglycerol <=> Cardiolipin + Glycerol (R07390, EC 2.7.8.-). Catalysed by cardiolipin synthase A/B: clsB (LU682_014175), cls (LU682_029405).
- Cardiolipin <=> Phosphatidylglycerol. Phosphatidylglycerol + Phosphatidylethanolamine <=> Cardiolipin + Ethanolamine (R11062, EC 2.7.8.-). Catalysed by cardiolipin synthase C: LU682_028740.
- D-Glucose 6-phosphate <=> D-Glucose. ATP + D-Glucose <=> ADP + D-Glucose 6-phosphate (R00299, EC 2.7.1.2). Catalysed by glucokinase: LU682_005365.
- D-Glucose 6-phosphate <=> D-Fructose 6-phosphate (R00771, EC 5.3.1.9). Catalysed by glucose-6-phosphate isomerase: pgi.
- Glutathione <=> Cys-Gly. Glutathione + H2O <=> Cys-Gly + L-Glutamate (R00494, EC 3.4.19.13). Catalysed by gamma-glutamyltranspeptidase / glutathione hydrolase: ggt (LU682_012340), ggt (LU682_025390).
- Cys-Gly <=> Glycine + L-Cysteine. Cys-Gly + H2O <=> L-Cysteine + Glycine (R00899, EC 3.4.11.1, 3.4.11.2). Catalysed by leucyl aminopeptidase: LU682_005215; aminopeptidase N: pepN (LU682_020925).
- Glutathione <=> (5-L-Glutamyl)-L-amino acid. Glutathione + L-Amino acid <=> Cys-Gly + (5-L-Glutamyl)-L-amino acid (R01262, EC 2.3.2.2). Catalysed by gamma-glutamyltranspeptidase / glutathione hydrolase: ggt.
- Glutathione <=> R-S-Glutathione. RX + Glutathione <=> Halide + R-S-Glutathione (R03522, EC 2.5.1.18). Catalysed by glutathione S-transferase: LU682_000760, LU682_006120, LU682_017950, LU682_021365, LU682_021765, LU682_024650.
- R-S-Glutathione <=> R-S-Cysteinylglycine. R-S-Glutathione + H2O <=> R-S-Cysteinylglycine + L-Glutamate (R03916, EC 2.3.2.2). Catalysed by gamma-glutamyltranspeptidase / glutathione hydrolase: ggt.
- R-S-Cysteinylglycine <=> S-Substituted L-cysteine. R-S-Cysteinylglycine + H2O <=> S-Substituted L-cysteine + Glycine (R04951, EC 3.4.11.1, 3.4.11.2). Catalysed by leucyl aminopeptidase: LU682_005215; aminopeptidase N: pepN.
- Glutathione disulfide <=> Glutathione. 2 Glutathione + NADP+ <=> Glutathione disulfide + NADPH + H+ (R00115, EC 1.8.1.7). Catalysed by glutathione reductase (NADPH): gorA (LU682_011075).
- Glutathione <=> 5-Oxoproline + Cys-Gly. Glutathione <=> Cys-Gly + 5-Oxoproline (R11861, EC 4.3.2.7). Catalysed by glutathione-specific gamma-glutamylcyclotransferase: LU682_028315.
- Glutathione disulfide <=> Glutathione. Hydrogen peroxide + 2 Glutathione <=> Glutathione disulfide + 2 H2O (R00274, EC 1.11.1.9). Catalysed by glutathione peroxidase: LU682_004205, LU682_022740.
- Glutathione disulfide <=> Glutathione. 2 Glutathione + ROOH <=> Glutathione disulfide + H2O + ROH (R12578, EC 1.11.1.27). Catalysed by glutaredoxin/glutathione-dependent peroxiredoxin: LU682_017125.
- L-Fuculose 1-phosphate <=> Glycerone phosphate. L-Fuculose 1-phosphate <=> Glycerone phosphate + (S)-Lactaldehyde (R02262, EC 4.1.2.17). Catalysed by L-fuculose-phosphate aldolase: LU682_020820.
- Nitroalkane <=> Nitrite. Ethylnitronate + Oxygen + Reduced FMN <=> Acetaldehyde + Nitrite + FMN + H2O (R00025, EC 1.13.12.16). Catalysed by nitronate monooxygenase: LU682_002160, LU682_011035.
- Peptide <=> L-Proline. Peptide + H2O <=> L-Proline + Peptide (R00135, EC 3.4.11.5). Catalysed by proline iminopeptidase: pip (LU682_027365).
- 4-Carboxy-4-hydroxy-2-oxoadipate <=> Oxaloacetate. 4-Carboxy-4-hydroxy-2-oxoadipate <=> Oxaloacetate + Pyruvate (R00350, EC 4.1.3.17). Catalysed by 4-hydroxy-4-methyl-2-oxoglutarate aldolase: LU682_018050.
- 4-Hydroxy-2-oxoglutarate <=> Glyoxylate. 4-Hydroxy-2-oxoglutarate <=> Pyruvate + Glyoxylate (R00470, EC 4.1.3.42). Catalysed by 2-dehydro-3-deoxyphosphogluconate aldolase / (4S)-4-hydroxy-2-oxoglutarate aldolase: LU682_005430.
- L-Asparagine <=> L-Aspartate. L-Asparagine + H2O <=> L-Aspartate + Ammonia (R00485, EC 3.5.1.1, 3.5.1.38). Catalysed by L-asparaginase: LU682_002525, LU682_006110; glutamin-(asparagin-)ase: LU682_018685.
- L-Asparagine <=> L-Aspartate. ATP + L-Aspartate + L-Glutamine + H2O <=> AMP + Diphosphate + L-Asparagine + L-Glutamate (R00578, EC 6.3.5.4). Catalysed by asparagine synthase (glutamine-hydrolysing): LU682_022410.
- ITP <=> IMP. ITP + H2O <=> IMP + Diphosphate (R00720, EC 3.6.1.66). Catalysed by XTP/dITP diphosphohydrolase: rdgB; nucleoside triphosphate diphosphatase: mazG.
- ITP <=> IDP. ATP + IDP <=> ADP + ITP (R00722, EC 2.7.4.6). Catalysed by nucleoside-diphosphate kinase: ndk.
- Ethanol <=> Acetaldehyde. Ethanol + NADP+ <=> Acetaldehyde + NADPH + H+ (R00746, EC 1.1.1.2). Catalysed by alcohol dehydrogenase (NADP+): calA (LU682_018850).
- Ethanol <=> Acetaldehyde. Ethanol + NAD+ <=> Acetaldehyde + NADH + H+ (R00754, EC 1.1.1.1). Catalysed by S-(hydroxymethyl)glutathione dehydrogenase / alcohol dehydrogenase: LU682_023080; alcohol dehydrogenase, propanol-preferring: adhP.
- D-Ribose <=> D-Ribose 5-phosphate. ATP + D-Ribose <=> ADP + D-Ribose 5-phosphate (R01051, EC 2.7.1.15). Catalysed by ribokinase: rbsK (LU682_018660).
- ADP-ribose <=> D-Ribose 5-phosphate. ADP-ribose + H2O <=> AMP + D-Ribose 5-phosphate (R01054, EC 3.6.1.13, 3.6.1.-). Catalysed by ADP-ribose diphosphatase: LU682_026810; ADP compounds hydrolase: nudE (LU682_001160).
- O-Acetyl-L-homoserine <=> L-Homocysteine. O-Acetyl-L-homoserine + Hydrogen sulfide <=> L-Homocysteine + Acetate (R01287, EC 2.5.1.49). Catalysed by O-acetylhomoserine (thiol)-lyase: LU682_017985.
- 2-Oxosuccinamate <=> Oxaloacetate. 2-Oxosuccinamate + H2O <=> Oxaloacetate + Ammonia (R00348, EC 3.5.1.3). Catalysed by omega-amidase: LU682_004615.
- 5-Methylcytosine <=> Thymine. 5-Methylcytosine + H2O <=> Thymine + Ammonia (R01411, EC 3.5.4.1). Catalysed by cytosine/creatinine deaminase: codA.
- Cob(I)alamin <=> Cobamide coenzyme. ATP + Cob(I)alamin <=> Triphosphate + Cobamide coenzyme (R01492, EC 2.5.1.17). Catalysed by cob(I)alamin adenosyltransferase: LU682_024640; cob(I)alamin adenosyltransferase: cobO.
- 2-Amino-2-deoxy-D-gluconate <=> 2-Dehydro-3-deoxy-D-gluconate. 2-Amino-2-deoxy-D-gluconate <=> 2-Dehydro-3-deoxy-D-gluconate + Ammonia (R01544, EC 4.3.1.9). Catalysed by glucosaminate ammonia-lyase: trxB (LU682_004240).
- Deoxycytidine <=> dCMP. dCMP + H2O <=> Deoxycytidine + Orthophosphate (R01664, EC 3.1.3.5). Catalysed by 5'-nucleotidase: LU682_017975, LU682_023810; 5'/3'-nucleotidase: surE.
- Pyridoxal <=> Pyridoxamine. Pyridoxamine + H2O + Oxygen <=> Pyridoxal + Ammonia + Hydrogen peroxide (R01710, EC 1.4.3.5). Catalysed by pyridoxamine 5'-phosphate oxidase: pdxH.
- Pyridoxal <=> Pyridoxine. Pyridoxine + Oxygen <=> Pyridoxal + Hydrogen peroxide (R01711, EC 1.4.3.5). Catalysed by pyridoxamine 5'-phosphate oxidase: pdxH.
- (R)-S-Lactoylglutathione <=> (R)-Lactate. (R)-S-Lactoylglutathione + H2O <=> Glutathione + (R)-Lactate (R01736, EC 3.1.2.6). Catalysed by hydroxyacylglutathione hydrolase: LU682_004180, gloB (LU682_009385).
- 2-Keto-D-gluconic acid <=> D-Gluconic acid. D-Gluconic acid + NADP+ <=> 2-Keto-D-gluconic acid + NADPH + H+ (R01739, EC 1.1.1.215). Catalysed by glyoxylate/hydroxypyruvate/2-ketogluconate reductase: LU682_025080.
- 2-Keto-D-gluconic acid <=> D-Gluconic acid. D-Gluconic acid + FAD <=> 2-Keto-D-gluconic acid + FADH2 (R01741, EC 1.1.99.3). Catalysed by gluconate 2-dehydrogenase alpha chain: LU682_013100.
- O-Acetyl-L-homoserine <=> L-Homoserine. Acetyl-CoA + L-Homoserine <=> CoA + O-Acetyl-L-homoserine (R01776, EC 2.3.1.31). Catalysed by homoserine O-acetyltransferase/O-succinyltransferase: LU682_027715.
- Quinate <=> 3-Dehydroquinate. Quinate + NAD+ <=> 3-Dehydroquinate + NADH + H+ (R01872, EC 1.1.1.24). Catalysed by quinate/shikimate dehydrogenase (NAD+): LU682_018950.
- Quinate <=> 3-Dehydroquinate. Quinate + PQQ <=> PQQH2 + 3-Dehydroquinate (R01873, EC 1.1.5.8). Catalysed by quinate dehydrogenase (quinone): LU682_012160.
- O-Acetyl-L-homoserine <=> L-Homocysteine. O-Acetyl-L-homoserine + Thiosulfate + Thioredoxin + H+ <=> L-Homocysteine + Sulfite + Thioredoxin disulfide + Acetate (R02026). Catalysed by cystathionine gamma-synthase: LU682_003570; O-acetylhomoserine (thiol)-lyase: LU682_017985.
- Imidazole-4-acetaldehyde <=> Imidazole-4-acetate. Imidazole-4-acetaldehyde + NAD+ + H2O <=> Imidazole-4-acetate + NADH + H+ (R04065, EC 1.2.1.3). Catalysed by aldehyde dehydrogenase (NAD+): LU682_013865.
